Pathway: Metabolic pathways - Pseudomonas aeruginosa PA38182 (part 5 of 10)
KEGG pathway paeu01100
Organism: Pseudomonas aeruginosa PA38182 (Prokaryotes > Bacteria > other Gammaproteobacteria > Pseudomonas)
Projected from a reference pathway through KEGG orthologs, so not all of it need apply to this organism.
Only part of this genome's gene assignments is listed here.

Phenylalanine biosynthesis, chorismate => phenylpyruvate => phenylalanine (module M00024, complete in this genome)
3. Phenylpyruvate <=> L-Phenylalanine. L-Phenylalanine + 2-Oxoglutarate <=> Phenylpyruvate + L-Glutamate (R00694, EC 2.6.1.57, 2.6.1.9). Catalysed by histidinol-phosphate aminotransferase: BN889_02760, hisC2, hisC1; aromatic-amino-acid transaminase: BN889_06729.

Tyrosine biosynthesis, chorismate => arogenate => tyrosine (module M00040, complete in this genome)
1. Chorismate <=> Prephenate. Reaction R01715 (BN889_05767, pheA), as in step 1 of module M00024.
2. Prephenate <=> L-Arogenate. Oxaloacetate + L-Arogenate <=> L-Aspartate + Prephenate (R01731, EC 2.6.1.57). Catalysed by aromatic-amino-acid transaminase: BN889_06729.
3. L-Arogenate <=> L-Tyrosine. L-Arogenate + NAD+ <=> L-Tyrosine + CO2 + NADH + H+ (R00732, EC 1.3.1.43). Catalysed by cyclohexadieny/prephenate dehydrogenase / 3-phosphoshikimate 1-carboxyvinyltransferase: BN889_03514.

Proline biosynthesis, glutamate => proline (module M00015, complete in this genome)
1. L-Glutamate <=> L-Glutamyl 5-phosphate. ATP + L-Glutamate <=> ADP + L-Glutamyl 5-phosphate (R00239, EC 2.7.2.11). Catalysed by glutamate 5-kinase: proB (BN889_05075).
2. L-Glutamyl 5-phosphate <=> L-Glutamate 5-semialdehyde. L-Glutamate 5-semialdehyde + Orthophosphate + NADP+ <=> L-Glutamyl 5-phosphate + NADPH + H+ (R03313, EC 1.2.1.41). Catalysed by glutamate-5-semialdehyde dehydrogenase: proA (BN889_04452).
3. L-Glutamate 5-semialdehyde <=> (S)-1-Pyrroline-5-carboxylate. L-Glutamate 5-semialdehyde <=> (S)-1-Pyrroline-5-carboxylate + H2O (R03314). Non-enzymatic.
4. (S)-1-Pyrroline-5-carboxylate <=> L-Proline. L-Proline + NADP+ <=> (S)-1-Pyrroline-5-carboxylate + NADPH + H+ (R01251, EC 1.5.1.2). Catalysed by pyrroline-5-carboxylate reductase: proC (BN889_00460).

UDP-Glc biosynthesis, Glc => UDP-Glc (module M00549, complete in this genome)
1. alpha-D-Glucose <=> alpha-D-Glucose 6-phosphate. ATP + alpha-D-Glucose <=> ADP + alpha-D-Glucose 6-phosphate (R01786, EC 2.7.1.2). Catalysed by glucokinase: glk (BN889_03543).
2. alpha-D-Glucose 6-phosphate <=> D-Glucose 1-phosphate. D-Glucose 1-phosphate <=> alpha-D-Glucose 6-phosphate (R00959, EC 5.4.2.2). Catalysed by phosphomannomutase / phosphoglucomutase: algC (BN889_05902).
3. D-Glucose 1-phosphate <=> UDP-glucose. UTP + D-Glucose 1-phosphate <=> Diphosphate + UDP-glucose (R00289, EC 2.7.7.9). Catalysed by UTP--glucose-1-phosphate uridylyltransferase: galU (BN889_02206).

Betaine biosynthesis, choline => betaine (module M00555, complete in this genome)
1. Choline <=> Betaine aldehyde. Choline + Acceptor <=> Betaine aldehyde + Reduced acceptor (R01025, EC 1.1.99.1). Catalysed by choline dehydrogenase: betA (BN889_05962).
2. Betaine aldehyde <=> Betaine. Betaine aldehyde + NAD+ + H2O <=> Betaine + NADH + 2 H+ (R02565, EC 1.2.1.8). Catalysed by betaine-aldehyde dehydrogenase: betB (BN889_05963). Alternatively: Betaine aldehyde + NADP+ + H2O <=> Betaine + NADPH + 2 H+ (R02566, EC 1.2.1.8). Catalysed by betaine-aldehyde dehydrogenase: betB.

Phosphatidylethanolamine (PE) biosynthesis, PA => PS => PE (module M00093, complete in this genome)
1. Phosphatidate <=> CDP-diacylglycerol. CTP + Phosphatidate <=> Diphosphate + CDP-diacylglycerol (R01799, EC 2.7.7.41). Catalysed by phosphatidate cytidylyltransferase: BN889_02766, cdsA (BN889_04042).
2. CDP-diacylglycerol <=> Phosphatidylserine. CDP-diacylglycerol + L-Serine <=> CMP + Phosphatidylserine (R01800, EC 2.7.8.8). Catalysed by CDP-diacylglycerol---serine O-phosphatidyltransferase: pssA (BN889_05225).
3. Phosphatidylserine <=> Phosphatidylethanolamine. Phosphatidylserine <=> Phosphatidylethanolamine + CO2 (R02055, EC 4.1.1.65). Catalysed by phosphatidylserine decarboxylase: psd (BN889_05498).

Arginine biosynthesis, ornithine => arginine (module M00844, complete in this genome)
1. Carbamoyl phosphate + L-Ornithine <=> L-Citrulline. Carbamoyl phosphate + L-Ornithine <=> Orthophosphate + L-Citrulline (R01398, EC 2.1.3.3). Catalysed by ornithine carbamoyltransferase: argF (BN889_03907), arcB (BN889_05752).
2. L-Citrulline + L-Aspartate <=> N-(L-Arginino)succinate. ATP + L-Citrulline + L-Aspartate <=> AMP + Diphosphate + N-(L-Arginino)succinate (R01954, EC 6.3.4.5). Catalysed by argininosuccinate synthase: argG (BN889_03893).
3. N-(L-Arginino)succinate <=> L-Arginine + Fumarate. N-(L-Arginino)succinate <=> Fumarate + L-Arginine (R01086, EC 4.3.2.1). Catalysed by argininosuccinate lyase: BN889_05855.

D-Arginine racemization, D-arginine => L-arginine (module M00947, complete in this genome)
1. D-Arginine <=> 5-Guanidino-2-oxopentanoate. D-Arginine + Acceptor + H2O <=> 5-Guanidino-2-oxopentanoate + Ammonia + Reduced acceptor (R11018, EC 1.4.99.6). Catalysed by D-arginine dehydrogenase: BN889_04294.
2. 5-Guanidino-2-oxopentanoate <=> L-Arginine. 5-Guanidino-2-oxopentanoate + NADH + H+ + Ammonia <=> L-Arginine + NAD+ + H2O (R11031, EC 1.4.1.25). Catalysed by L-arginine dehydrogenase: BN889_04293. Alternatively: 5-Guanidino-2-oxopentanoate + NADPH + H+ + Ammonia <=> L-Arginine + NADP+ + H2O (R11032, EC 1.4.1.25). Catalysed by L-arginine dehydrogenase: BN889_04293.

UDP-QuiNAc biosynthesis, UDP-GlcNAc => UDP-QuiNAc (module M01009, complete in this genome)
1. UDP-N-acetyl-alpha-D-glucosamine <=> UDP-2-acetamido-4-dehydro-2,6-dideoxyglucose. UDP-N-acetyl-alpha-D-glucosamine <=> UDP-2-acetamido-4-dehydro-2,6-dideoxyglucose + H2O (R10266, EC 4.2.1.135). Catalysed by UDP-N-acetylglucosamine 4,6-dehydratase: BN889_06732.
2. UDP-2-acetamido-4-dehydro-2,6-dideoxyglucose <=> UDP-2-acetamido-2,6-dideoxy-alpha-D-glucose. UDP-2-acetamido-4-dehydro-2,6-dideoxyglucose + NADPH + H+ <=> UDP-2-acetamido-2,6-dideoxy-alpha-D-glucose + NADP+ (R12556, EC 1.1.1.426). Catalysed by UDP-N-acetyl-alpha-D-quinovosamine dehydrogenase: BN889_06734. Alternatively: UDP-2-acetamido-4-dehydro-2,6-dideoxyglucose + NADH + H+ <=> UDP-2-acetamido-2,6-dideoxy-alpha-D-glucose + NAD+ (R12760, EC 1.1.1.426). Catalysed by UDP-N-acetyl-alpha-D-quinovosamine dehydrogenase: BN889_06734.

GDP-Man biosynthesis, Fru-6P => GDP-Man (module M01000, complete in this genome)
1. D-Fructose 6-phosphate <=> D-Mannose 6-phosphate. D-Mannose 6-phosphate <=> D-Fructose 6-phosphate (R00772, EC 5.3.1.8). Catalysed by mannose-1-phosphate guanylyltransferase / mannose-6-phosphate isomerase: pslB (BN889_02434), algA (BN889_03922), wbpW (BN889_06059).
2. D-Mannose 6-phosphate <=> D-Mannose 1-phosphate (R01818, EC 5.4.2.8). Catalysed by phosphomannomutase / phosphoglucomutase: algC.
3. D-Mannose 1-phosphate <=> GDP-mannose. GTP + D-Mannose 1-phosphate <=> Diphosphate + GDP-mannose (R00885, EC 2.7.7.13). Catalysed by mannose-1-phosphate guanylyltransferase / mannose-6-phosphate isomerase: pslB, algA, wbpW.

GDP-D-Rha biosynthesis, GDP-Man => GDP-D-Rha (module M01018, complete in this genome)
1. GDP-mannose <=> GDP-4-dehydro-6-deoxy-D-mannose. GDP-mannose <=> GDP-4-dehydro-6-deoxy-D-mannose + H2O (R00888, EC 4.2.1.47). Catalysed by GDPmannose 4,6-dehydratase: gmd (BN889_06060).
2. GDP-4-dehydro-6-deoxy-D-mannose <=> GDP-6-deoxy-D-mannose. GDP-6-deoxy-D-mannose + NAD+ <=> GDP-4-dehydro-6-deoxy-D-mannose + NADH + H+ (R03397, EC 1.1.1.281). Catalysed by GDP-4-dehydro-6-deoxy-D-mannose reductase: rmd (BN889_06061). Alternatively: GDP-6-deoxy-D-mannose + NADP+ <=> GDP-4-dehydro-6-deoxy-D-mannose + NADPH + H+ (R03399, EC 1.1.1.281). Catalysed by GDP-4-dehydro-6-deoxy-D-mannose reductase: rmd.

Cysteine biosynthesis, serine => cysteine (module M00021, complete in this genome)
1. L-Serine <=> O-Acetyl-L-serine. L-Serine + Acetyl-CoA <=> O-Acetyl-L-serine + CoA (R00586, EC 2.3.1.30). Catalysed by serine O-acetyltransferase: BN889_02304, cysE (BN889_04243).
2. O-Acetyl-L-serine + Hydrogen sulfide <=> L-Cysteine. O-Acetyl-L-serine + Hydrogen sulfide <=> L-Cysteine + Acetate (R00897, EC 2.5.1.47). Catalysed by cysteine synthase: BN889_01124, BN889_02303, cysK (BN889_02984).

GABA biosynthesis, eukaryotes, putrescine => GABA (module M00135, complete in this genome)
1. Putrescine <=> N-Acetylputrescine. Reaction R01156.
2. N-Acetylputrescine <=> N4-Acetylaminobutanal. N-Acetylputrescine + H2O + Oxygen <=> N4-Acetylaminobutanal + Ammonia + Hydrogen peroxide (R04025, EC 1.4.3.4). Catalysed by monoamine oxidase: BN889_00490.
3. N4-Acetylaminobutanal <=> 4-Acetamidobutanoate. N4-Acetylaminobutanal + NAD+ + H2O <=> 4-Acetamidobutanoate + NADH + H+ (R05050, EC 1.2.1.3). Catalysed by aldehyde dehydrogenase (NAD+): BN889_03191.
4. 4-Acetamidobutanoate <=> 4-Aminobutanoate. Reaction R01987.

Cysteine biosynthesis, homocysteine + serine => cysteine (module M00338, complete in this genome)
1. L-Serine + L-Homocysteine <=> L-Cystathionine. L-Serine + L-Homocysteine <=> L-Cystathionine + H2O (R01290, EC 4.2.1.22). Catalysed by cystathionine beta-synthase: BN889_00466.
2. L-Cystathionine <=> L-Cysteine. L-Cystathionine + H2O <=> L-Cysteine + Ammonia + 2-Oxobutanoate (R01001, EC 4.4.1.1). Catalysed by cystathionine gamma-lyase: BN889_00467.

Glutathione biosynthesis, glutamate => glutathione (module M00118, complete in this genome)
1. L-Glutamate <=> gamma-L-Glutamyl-L-cysteine. ATP + L-Glutamate + L-Cysteine <=> ADP + Orthophosphate + gamma-L-Glutamyl-L-cysteine (R00894, EC 6.3.2.2). Catalysed by glutamate---cysteine ligase: gshA (BN889_05788); glutamate---cysteine ligase / carboxylate-amine ligase: BN889_02393.
2. gamma-L-Glutamyl-L-cysteine <=> Glutathione. ATP + gamma-L-Glutamyl-L-cysteine + Glycine <=> ADP + Orthophosphate + Glutathione (R00497, EC 6.3.2.3). Catalysed by glutathione synthase: gshB (BN889_00475).

Anthranilate degradation, anthranilate => catechol (module M00637, complete in this genome)
1. Anthranilate <=> Catechol. Anthranilate + Oxygen + NADH + H+ <=> Catechol + Ammonia + CO2 + NAD+ (R00823, EC 1.14.12.1). Catalysed by anthranilate 1,2-dioxygenase (deaminating, decarboxylating) large subunit: antA (BN889_02736); anthranilate 1,2-dioxygenase (deaminating, decarboxylating) small subunit: antB (BN889_02737); anthranilate 1,2-dioxygenase reductase component: antC (BN889_02738). Alternatively: Anthranilate + Oxygen + NADPH + H+ <=> Catechol + Ammonia + CO2 + NADP+ (R00825, EC 1.14.12.1). Catalysed by anthranilate 1,2-dioxygenase (deaminating, decarboxylating) large subunit: antA; anthranilate 1,2-dioxygenase (deaminating, decarboxylating) small subunit: antB; anthranilate 1,2-dioxygenase reductase component: antC.

Phosphate acetyltransferase-acetate kinase pathway, acetyl-CoA => acetate (module M00579, complete in this genome)
1. Acetyl-CoA <=> Acetyl phosphate. Acetyl-CoA + Orthophosphate <=> CoA + Acetyl phosphate (R00230, EC 2.3.1.8). Catalysed by phosphate acetyltransferase: pta (BN889_00860).
2. Acetyl phosphate <=> Acetate. ATP + Acetate <=> ADP + Acetyl phosphate (R00315, EC 2.7.2.1). Catalysed by acetate kinase: ackA (BN889_00861), BN889_06925.

Proline degradation, proline => glutamate (module M00970, complete in this genome)
1. L-Proline <=> (S)-1-Pyrroline-5-carboxylate. L-Proline + Quinone <=> (S)-1-Pyrroline-5-carboxylate + Hydroquinone (R01253, EC 1.5.5.2). Catalysed by RHH-type transcriptional regulator, proline utilization regulon repressor / proline dehydrogenase / delta 1-pyrroline-5-carboxylate dehydrogenase: putA (BN889_00808).
2. (S)-1-Pyrroline-5-carboxylate <=> L-Glutamate 5-semialdehyde. L-Glutamate 5-semialdehyde <=> (S)-1-Pyrroline-5-carboxylate + H2O (R03314). Non-enzymatic.
3. L-Glutamate 5-semialdehyde <=> L-Glutamate. L-Glutamate 5-semialdehyde + NADP+ + H2O <=> L-Glutamate + NADPH + H+ (R13148, EC 1.2.1.88). Catalysed by RHH-type transcriptional regulator, proline utilization regulon repressor / proline dehydrogenase / delta 1-pyrroline-5-carboxylate dehydrogenase: putA.

Cobalamin biosynthesis, anaerobic, uroporphyrinogen III => sirohydrochlorin => cobyrinate a,c-diamide (module M00924, partly present)
1. Uroporphyrinogen III <=> Precorrin 2. Reaction R03194 (cysG, BN889_00591, cobA), as in step 6 of module M00846.
2. Precorrin 2 <=> Sirohydrochlorin. Reaction R03947 (cysG), as in step 7 of module M00846.
3. Sirohydrochlorin <=> Cobalt-sirohydrochlorin. Reaction R05807.
4. Cobalt-sirohydrochlorin <=> Cobalt-factor III. Cobalt-sirohydrochlorin + S-Adenosyl-L-methionine <=> Cobalt-factor III + S-Adenosyl-L-homocysteine (R05808, EC 2.1.1.151). Catalysed by precorrin-2/cobalt-factor-2 C20-methyltransferase: cobI (BN889_03245).
5. Cobalt-factor III <=> Cobalt-precorrin 4. S-Adenosyl-L-methionine + Cobalt-factor III + Reduced acceptor <=> S-Adenosyl-L-homocysteine + Cobalt-precorrin 4 + Acceptor (R11580, EC 2.1.1.272). Catalysed by cobalt-precorrin 5A hydrolase / cobalt-factor III methyltransferase / precorrin-3B C17-methyltransferase: cobJ_2 (BN889_03244).
6. Cobalt-precorrin 4 <=> Cobalt-precorrin 5A. Cobalt-precorrin 4 + S-Adenosyl-L-methionine <=> Cobalt-precorrin 5A + S-Adenosyl-L-homocysteine (R05810, EC 2.1.1.271). Catalysed by precorrin-4/cobalt-precorrin-4 C11-methyltransferase: cobM_1 (BN889_03295).
7. Cobalt-precorrin 5A <=> Cobalt-precorrin 5B. Cobalt-precorrin 5A + H2O <=> Cobalt-precorrin 5B + Acetaldehyde (R07772, EC 3.7.1.12). Catalysed by cobalt-precorrin 5A hydrolase: BN889_03294; cobalt-precorrin 5A hydrolase / cobalt-factor III methyltransferase / precorrin-3B C17-methyltransferase: cobJ_2.
8. Cobalt-precorrin 5B <=> Cobalt-precorrin 6. Cobalt-precorrin 5B + S-Adenosyl-L-methionine <=> Cobalt-precorrin 6 + S-Adenosyl-L-homocysteine (R07773, EC 2.1.1.195). Catalysed by cobalt-precorrin-5B (C1)-methyltransferase: cbiD (BN889_03249).
9. Cobalt-precorrin 6 <=> Cobalt-dihydro-precorrin 6. Cobalt-precorrin 6 + NADH + H+ <=> Cobalt-dihydro-precorrin 6 + NAD+ (R05812, EC 1.3.1.106). Catalysed by precorrin-6A/cobalt-precorrin-6A reductase: cobK (BN889_03250).
10. Cobalt-dihydro-precorrin 6 <=> Cobalt-precorrin 7. Cobalt-dihydro-precorrin 6 + S-Adenosyl-L-methionine <=> Cobalt-precorrin 7 + S-Adenosyl-L-homocysteine + CO2 (R07774, EC 2.1.1.196). Catalysed by precorrin-6B C5,15-methyltransferase / cobalt-precorrin-6B C5,C15-methyltransferase: cobL (BN889_03248).
11. Cobalt-precorrin 7 <=> Cobalt-precorrin 8. Cobalt-precorrin 7 + S-Adenosyl-L-methionine <=> Cobalt-precorrin 8 + S-Adenosyl-L-homocysteine (R07775, EC 2.1.1.289). Catalysed by precorrin-6B C5,15-methyltransferase / cobalt-precorrin-6B C5,C15-methyltransferase: cobL.
12. Cobalt-precorrin 8 <=> Cobyrinate (R05814, EC 5.4.99.60). Catalysed by precorrin-8X/cobalt-precorrin-8 methylmutase: cobH (BN889_03246).
13. Cobyrinate <=> Cob(II)yrinate a,c diamide. Cobyrinate + 2 L-Glutamine + 2 ATP + 2 H2O <=> Cob(II)yrinate a,c diamide + 2 L-Glutamate + 2 ADP + 2 Orthophosphate (R05815, EC 6.3.5.11). Catalysed by cobyrinic acid a,c-diamide synthase: cobB (BN889_01357).

Pentose phosphate pathway (Pentose phosphate cycle) (module M00004, partly present)
1. beta-D-Glucose 6-phosphate <=> D-Glucono-1,5-lactone 6-phosphate. Reaction R02736 (zwf, BN889_06042), as in step 1 of module M00008. Alternatively: beta-D-Glucose 6-phosphate + NAD+ <=> D-Glucono-1,5-lactone 6-phosphate + NADH + H+ (R10907, EC 1.1.1.363). Catalysed by glucose-6-phosphate 1-dehydrogenase: zwf, BN889_06042.
2. D-Glucono-1,5-lactone 6-phosphate <=> 6-Phospho-D-gluconate. Reaction R02035 (pgl, BN889_04678), as in step 2 of module M00008.
3. 6-Phospho-D-gluconate <=> D-Ribulose 5-phosphate. Reaction R01528 or R10221.
4. D-Ribulose 5-phosphate <=> D-Xylulose 5-phosphate. Reaction R01529 (rpe), as in step 4 of module M00007.
5. From the product of step 3: D-Ribulose 5-phosphate <=> D-Ribose 5-phosphate. Reaction R01056 (rpiA), as in step 5 of module M00007.
6. D-Ribose 5-phosphate + D-Xylulose 5-phosphate <=> Sedoheptulose 7-phosphate + D-Glyceraldehyde 3-phosphate. Reaction R01641 (tkt), as in step 3 of module M00007.
7. Sedoheptulose 7-phosphate + D-Glyceraldehyde 3-phosphate <=> D-Erythrose 4-phosphate + D-Fructose 6-phosphate. Reaction R08575 (tal), as in step 2 of module M00007.
8. D-Erythrose 4-phosphate + D-Xylulose 5-phosphate <=> D-Fructose 6-phosphate + D-Glyceraldehyde 3-phosphate. Reaction R01067 (tkt), as in step 1 of module M00007.
9. D-Fructose 6-phosphate <=> alpha-D-Glucose 6-phosphate. alpha-D-Glucose 6-phosphate <=> D-Fructose 6-phosphate (R13199, EC 5.3.1.9). Catalysed by glucose-6-phosphate isomerase: pgi (BN889_05269).
10. alpha-D-Glucose 6-phosphate <=> beta-D-Glucose 6-phosphate (R02739, EC 5.1.3.15, 5.3.1.9). Catalysed by glucose-6-phosphate 1-epimerase: BN889_06024; glucose-6-phosphate isomerase: pgi.

Cobalamin biosynthesis, aerobic, uroporphyrinogen III => precorrin 2 => cobyrinate a,c-diamide (module M00925, partly present)
1. Uroporphyrinogen III <=> Precorrin 2. Reaction R03194 (cysG, BN889_00591, cobA), as in step 6 of module M00846.
2. Precorrin 2 <=> Precorrin 3A. S-Adenosyl-L-methionine + Precorrin 2 <=> S-Adenosyl-L-homocysteine + Precorrin 3A + H+ (R03948, EC 2.1.1.130). Catalysed by precorrin-2/cobalt-factor-2 C20-methyltransferase: cobI.
3. Precorrin 3A <=> Precorrin 3B. Precorrin 3A + Oxygen + NADH + H+ <=> Precorrin 3B + NAD+ + H2O (R05217, EC 1.14.13.83). Catalysed by precorrin-3B synthase: BN889_03247.
4. Precorrin 3B <=> Precorrin 4. S-Adenosyl-L-methionine + Precorrin 3B <=> S-Adenosyl-L-homocysteine + Precorrin 4 (R05180, EC 2.1.1.131). Catalysed by cobalt-precorrin 5A hydrolase / cobalt-factor III methyltransferase / precorrin-3B C17-methyltransferase: cobJ_2.
5. Precorrin 4 <=> Precorrin 5. S-Adenosyl-L-methionine + Precorrin 4 <=> S-Adenosyl-L-homocysteine + Precorrin 5 (R05181, EC 2.1.1.133). Catalysed by precorrin-4/cobalt-precorrin-4 C11-methyltransferase: cobM_1.
6. Precorrin 5 <=> Precorrin 6X. Reaction R05219.
7. Precorrin 6X <=> Precorrin 6Y. Precorrin 6Y + NADP+ <=> Precorrin 6X + NADPH + H+ (R05150, EC 1.3.1.54). Catalysed by precorrin-6A/cobalt-precorrin-6A reductase: cobK.
8. Precorrin 6Y <=> Precorrin 8X. 2 S-Adenosyl-L-methionine + Precorrin 6Y <=> 2 S-Adenosyl-L-homocysteine + Precorrin 8X + CO2 (R05149, EC 2.1.1.132). Catalysed by precorrin-6B C5,15-methyltransferase / cobalt-precorrin-6B C5,C15-methyltransferase: cobL.
9. Precorrin 8X <=> Hydrogenobyrinate (R05177, EC 5.4.99.61). Catalysed by precorrin-8X/cobalt-precorrin-8 methylmutase: cobH.
10. Hydrogenobyrinate <=> Hydrogenobyrinate a,c diamide. Hydrogenobyrinate + 2 L-Glutamine + 2 ATP + 2 H2O <=> Hydrogenobyrinate a,c diamide + 2 Orthophosphate + 2 L-Glutamate + 2 ADP (R05224, EC 6.3.5.9). Catalysed by cobyrinic acid a,c-diamide synthase: cobB.
11. Hydrogenobyrinate a,c diamide <=> Cob(II)yrinate a,c diamide. Hydrogenobyrinate a,c diamide + Cobalt ion + ATP + H2O <=> Cob(II)yrinate a,c diamide + Orthophosphate + ADP + H+ (R05227, EC 6.6.1.2). Catalysed by cobaltochelatase CobN: cobN_2 (BN889_03290).

KDO2-lipid A biosynthesis, Raetz pathway, LpxL-LpxM type (module M00060, partly present)
1. UDP-N-acetyl-alpha-D-glucosamine <=> UDP-3-O-(3-hydroxytetradecanoyl)-N-acetylglucosamine. (3R)-3-Hydroxytetradecanoyl-[acyl-carrier protein] + UDP-N-acetyl-alpha-D-glucosamine <=> Acyl-carrier protein + UDP-3-O-(3-hydroxytetradecanoyl)-N-acetylglucosamine (R04567, EC 2.3.1.129). Catalysed by UDP-N-acetylglucosamine acyltransferase: lpxA (BN889_04035).
2. UDP-3-O-(3-hydroxytetradecanoyl)-N-acetylglucosamine <=> UDP-3-O-(3-hydroxytetradecanoyl)-D-glucosamine. UDP-3-O-(3-hydroxytetradecanoyl)-N-acetylglucosamine + H2O <=> UDP-3-O-(3-hydroxytetradecanoyl)-D-glucosamine + Acetate (R04587, EC 3.5.1.108). Catalysed by UDP-3-O-[3-hydroxymyristoyl] N-acetylglucosamine deacetylase: lpxC (BN889_04898).
3. UDP-3-O-(3-hydroxytetradecanoyl)-D-glucosamine <=> UDP-2,3-bis(3-hydroxytetradecanoyl)glucosamine. UDP-3-O-(3-hydroxytetradecanoyl)-D-glucosamine + (3R)-3-Hydroxytetradecanoyl-[acyl-carrier protein] <=> UDP-2,3-bis(3-hydroxytetradecanoyl)glucosamine + Acyl-carrier protein (R04550, EC 2.3.1.191). Catalysed by UDP-3-O-[3-hydroxymyristoyl] glucosamine N-acyltransferase: lpxD (BN889_04037).
4. UDP-2,3-bis(3-hydroxytetradecanoyl)glucosamine <=> Lipid X. UDP-2,3-bis(3-hydroxytetradecanoyl)glucosamine + H2O <=> UMP + Lipid X (R04549, EC 3.6.1.54). Catalysed by UDP-2,3-diacylglucosamine hydrolase: BN889_01919.
5. UDP-2,3-bis(3-hydroxytetradecanoyl)glucosamine + Lipid X <=> Lipid A disaccharide. UDP-2,3-bis(3-hydroxytetradecanoyl)glucosamine + Lipid X <=> UDP + Lipid A disaccharide (R04606, EC 2.4.1.182). Catalysed by lipid-A-disaccharide synthase: lpxB (BN889_04034).
6. Lipid A disaccharide <=> 2,3,2'3'-Tetrakis(3-hydroxytetradecanoyl)-D-glucosaminyl-1,6-beta-D-glucosamine 1,4'-bisphosphate. ATP + Lipid A disaccharide <=> ADP + 2,3,2'3'-Tetrakis(3-hydroxytetradecanoyl)-D-glucosaminyl-1,6-beta-D-glucosamine 1,4'-bisphosphate (R04657, EC 2.7.1.130). Catalysed by tetraacyldisaccharide 4'-kinase: lpxK (BN889_03330).
7. 2,3,2'3'-Tetrakis(3-hydroxytetradecanoyl)-D-glucosaminyl-1,6-beta-D-glucosamine 1,4'-bisphosphate <=> 3-Deoxy-D-manno-octulosonyl-lipid IV(A). 2,3,2'3'-Tetrakis(3-hydroxytetradecanoyl)-D-glucosaminyl-1,6-beta-D-glucosamine 1,4'-bisphosphate + CMP-3-deoxy-D-manno-octulosonate <=> 3-Deoxy-D-manno-octulosonyl-lipid IV(A) + CMP (R04658, EC 2.4.99.12). Catalysed by 3-deoxy-D-manno-octulosonic-acid transferase: waaA (BN889_05535).
8. 3-Deoxy-D-manno-octulosonyl-lipid IV(A) <=> KDO2-lipid IVA. 3-Deoxy-D-manno-octulosonyl-lipid IV(A) + CMP-3-deoxy-D-manno-octulosonate <=> KDO2-lipid IVA + CMP (R05074, EC 2.4.99.13). Catalysed by 3-deoxy-D-manno-octulosonic-acid transferase: waaA.
9. KDO2-lipid IVA <=> Lauroyl-KDO2-lipid IV(A). Dodecanoyl-[acyl-carrier protein] + KDO2-lipid IVA <=> Lauroyl-KDO2-lipid IV(A) + Acyl-carrier protein (R05146, EC 2.3.1.241). Catalysed by Kdo2-lipid IVA lauroyltransferase/acyltransferase: BN889_00040, BN889_03595.
10. Lauroyl-KDO2-lipid IV(A) <=> KDO2-lipid A. Reaction R05075.

Cobalamin biosynthesis, cobyrinate a,c-diamide => cobalamin (module M00122, partly present)
1. Cob(II)yrinate a,c diamide <=> Adenosyl cobyrinate a,c diamide. 2 ATP + 2 Cob(II)yrinate a,c diamide + [Reduced NADPH---hemoprotein reductase] <=> 2 Triphosphate + 2 Adenosyl cobyrinate a,c diamide + [Oxidized NADPH---hemoprotein reductase] (R12184, EC 2.5.1.17). Catalysed by cob(I)alamin adenosyltransferase: BN889_04891; cob(I)alamin adenosyltransferase: cobO (BN889_01356).
2. Adenosyl cobyrinate a,c diamide <=> Adenosyl cobyrinate hexaamide. Adenosyl cobyrinate a,c diamide + 4 L-Glutamine + 4 ATP + 4 H2O <=> Adenosyl cobyrinate hexaamide + 4 L-Glutamate + 4 Orthophosphate + 4 ADP (R05225, EC 6.3.5.10). Catalysed by adenosylcobyric acid synthase: cobQ (BN889_01360).
3. Adenosyl cobyrinate hexaamide <=> Adenosyl cobinamide. ATP + Adenosyl cobyrinate hexaamide + (R)-1-Aminopropan-2-ol <=> ADP + Orthophosphate + Adenosyl cobinamide (R07302, EC 6.3.1.10). Catalysed by cobalamin biosynthesis protein CobC: cobC (BN889_01359).
4. Adenosyl cobinamide <=> Adenosyl cobinamide phosphate. Adenosyl cobinamide + ATP <=> Adenosyl cobinamide phosphate + ADP (R05221, EC 2.7.1.156). Catalysed by adenosylcobinamide kinase / adenosylcobinamide-phosphate guanylyltransferase: cobU (BN889_01361). Alternatively: Adenosyl cobinamide + GTP <=> Adenosyl cobinamide phosphate + GDP (R06558, EC 2.7.1.156). Catalysed by adenosylcobinamide kinase / adenosylcobinamide-phosphate guanylyltransferase: cobU.
* Alternative to steps 3-4: Adenosyl cobyrinate hexaamide <=> Adenosyl cobinamide phosphate. Adenosyl cobyrinate hexaamide + D-1-Aminopropan-2-ol O-phosphate + ATP <=> Adenosyl cobinamide phosphate + ADP + Orthophosphate (R06529, EC 6.3.1.10). Catalysed by cobalamin biosynthesis protein CobC: cobC.
5. Adenosyl cobinamide phosphate <=> Adenosine-GDP-cobinamide. Adenosyl cobinamide phosphate + GTP <=> Adenosine-GDP-cobinamide + Diphosphate (R05222, EC 2.7.7.62). Catalysed by adenosylcobinamide kinase / adenosylcobinamide-phosphate guanylyltransferase: cobU.
6. New starting compound: Dimethylbenzimidazole <=> N1-(5-Phospho-alpha-D-ribosyl)-5,6-dimethylbenzimidazole. Reaction R04148.
7. N1-(5-Phospho-alpha-D-ribosyl)-5,6-dimethylbenzimidazole <=> alpha-Ribazole. N1-(5-Phospho-alpha-D-ribosyl)-5,6-dimethylbenzimidazole + H2O <=> alpha-Ribazole + Orthophosphate (R04594, EC 3.1.3.73). Catalysed by alpha-ribazole phosphatase: BN889_01364.
8. Adenosine-GDP-cobinamide + alpha-Ribazole <=> Cobamide coenzyme. Cobamide coenzyme + GMP <=> Adenosine-GDP-cobinamide + alpha-Ribazole (R05223, EC 2.7.8.26). Catalysed by adenosylcobinamide-GDP ribazoletransferase: cobS (BN889_01365).

Reductive citrate cycle (Arnon-Buchanan cycle) (module M00173, partly present)
1. Acetyl-CoA <=> Pyruvate. Reaction R01196 or R10866.
2. Pyruvate <=> Phosphoenolpyruvate. ATP + Pyruvate + H2O <=> AMP + Phosphoenolpyruvate + Orthophosphate (R00199, EC 2.7.9.2). Catalysed by pyruvate, water dikinase: ppsA (BN889_01895).
3. Phosphoenolpyruvate <=> Oxaloacetate. Orthophosphate + Oxaloacetate <=> H2O + Phosphoenolpyruvate + CO2 (R00345, EC 4.1.1.31). Catalysed by phosphoenolpyruvate carboxylase: ppc_2 (BN889_04078).
* Alternative to steps 2-3: Pyruvate <=> Oxaloacetate. ATP + Pyruvate + HCO3- <=> ADP + Orthophosphate + Oxaloacetate (R00344, EC 6.4.1.1). Catalysed by pyruvate carboxylase subunit A: BN889_06038; pyruvate carboxylase subunit B: BN889_06037.
4. Oxaloacetate <=> (S)-Malate. Reaction R00342.
5. (S)-Malate <=> Fumarate. Reaction R01082 (BN889_04821, fumC2_2, fumC), as in step 9 of module M00009.
6. Fumarate <=> Succinate. Reaction R02164 (sdhA, sdhB, sdhC, sdhD), as in step 8 of module M00009.
7. Succinate <=> Succinyl-CoA. Reaction R00405 (sucD, sucC), as in step 7 of module M00009.
8. Succinyl-CoA <=> 2-Oxoglutarate. Reaction R01197.
9. 2-Oxoglutarate <=> Isocitrate. Reaction R00267 (icd, BN889_02892), as in step 3 of module M00009.
10. Isocitrate <=> cis-Aconitate. Reaction R01900 (acnA, acnB_2), as in step 2 of module M00009.
11. cis-Aconitate <=> Citrate. Reaction R01325 (acnA, acnB_2), as in step 2 of module M00009.
12. Citrate <=> (3S)-Citryl-CoA. Reaction R01322.
13. (3S)-Citryl-CoA <=> Oxaloacetate + Acetyl-CoA. Reaction R00354.

Methionine biosynthesis, aspartate => homoserine => methionine (module M00017, partly present)
1. L-Aspartate <=> 4-Phospho-L-aspartate. Reaction R00480 (BN889_00945), as in step 1 of module M00016.
2. 4-Phospho-L-aspartate <=> L-Aspartate 4-semialdehyde. Reaction R02291 (asd), as in step 2 of module M00016.
3. L-Aspartate 4-semialdehyde <=> L-Homoserine. Reaction R01773 (BN889_04131), as in step 3 of module M00018. Alternatively: Reaction R01775 (BN889_04131), as in step 3 of module M00018.
4. L-Homoserine <=> O-Succinyl-L-homoserine. Succinyl-CoA + L-Homoserine <=> CoA + O-Succinyl-L-homoserine (R01777, EC 2.3.1.46). Catalysed by homoserine O-acetyltransferase/O-succinyltransferase: metX (BN889_00456).
5. O-Succinyl-L-homoserine <=> L-Cystathionine. Reaction R03260.
6. From the product of step 3: L-Homoserine <=> O-Phospho-L-homoserine. Reaction R01771 (thrH, thrB), as in step 4 of module M00018.
7. O-Phospho-L-homoserine <=> L-Cystathionine. Reaction R13363.
8. L-Cystathionine <=> L-Homocysteine. Reaction R01286.
9. L-Homocysteine <=> L-Methionine. 5-Methyltetrahydrofolate + L-Homocysteine <=> Tetrahydrofolate + L-Methionine (R00946, EC 2.1.1.13). Catalysed by 5-methyltetrahydrofolate--homocysteine methyltransferase: metH (BN889_01989). Alternatively: 5-Methyltetrahydropteroyltri-L-glutamate + L-Homocysteine <=> Tetrahydropteroyltri-L-glutamate + L-Methionine (R04405, EC 2.1.1.14). Catalysed by 5-methyltetrahydropteroyltriglutamate--homocysteine methyltransferase: metE (BN889_02092).

C5 isoprenoid biosynthesis, non-mevalonate pathway (module M00096, partly present)
1. D-Glyceraldehyde 3-phosphate + Pyruvate <=> 1-Deoxy-D-xylulose 5-phosphate. Pyruvate + D-Glyceraldehyde 3-phosphate <=> 1-Deoxy-D-xylulose 5-phosphate + CO2 (R05636, EC 2.2.1.7). Catalysed by 1-deoxy-D-xylulose-5-phosphate synthase: dxs (BN889_04493).
2. 1-Deoxy-D-xylulose 5-phosphate <=> 2-C-Methyl-D-erythritol 4-phosphate. 2-C-Methyl-D-erythritol 4-phosphate + NADP+ <=> 1-Deoxy-D-xylulose 5-phosphate + NADPH + H+ (R05688, EC 1.1.1.267). Catalysed by 1-deoxy-D-xylulose-5-phosphate reductoisomerase: dxr (BN889_04041).
3. 2-C-Methyl-D-erythritol 4-phosphate <=> 4-(Cytidine 5'-diphospho)-2-C-methyl-D-erythritol. 2-C-Methyl-D-erythritol 4-phosphate + CTP <=> 4-(Cytidine 5'-diphospho)-2-C-methyl-D-erythritol + Diphosphate (R05633, EC 2.7.7.60). Catalysed by 2-C-methyl-D-erythritol 4-phosphate cytidylyltransferase: ispD (BN889_04022).
4. 4-(Cytidine 5'-diphospho)-2-C-methyl-D-erythritol <=> 2-Phospho-4-(cytidine 5'-diphospho)-2-C-methyl-D-erythritol. 4-(Cytidine 5'-diphospho)-2-C-methyl-D-erythritol + ATP <=> 2-Phospho-4-(cytidine 5'-diphospho)-2-C-methyl-D-erythritol + ADP (R05634, EC 2.7.1.148). Catalysed by 4-diphosphocytidyl-2-C-methyl-D-erythritol kinase: ipk (BN889_05201).
5. 2-Phospho-4-(cytidine 5'-diphospho)-2-C-methyl-D-erythritol <=> 2-C-Methyl-D-erythritol 2,4-cyclodiphosphate. 2-Phospho-4-(cytidine 5'-diphospho)-2-C-methyl-D-erythritol <=> 2-C-Methyl-D-erythritol 2,4-cyclodiphosphate + CMP (R05637, EC 4.6.1.12). Catalysed by 2-C-methyl-D-erythritol 2,4-cyclodiphosphate synthase: ispF (BN889_04015).
6. 2-C-Methyl-D-erythritol 2,4-cyclodiphosphate <=> 1-Hydroxy-2-methyl-2-butenyl 4-diphosphate. 2-C-Methyl-D-erythritol 2,4-cyclodiphosphate + 2 Reduced ferredoxin <=> 1-Hydroxy-2-methyl-2-butenyl 4-diphosphate + H2O + 2 Oxidized ferredoxin (R08689, EC 1.17.7.1). Catalysed by (E)-4-hydroxy-3-methylbut-2-enyl-diphosphate synthase: ispG (BN889_04230). Alternatively: 1-Hydroxy-2-methyl-2-butenyl 4-diphosphate + H2O + Oxidized flavodoxin <=> 2-C-Methyl-D-erythritol 2,4-cyclodiphosphate + Reduced flavodoxin (R10859, EC 1.17.7.3). Catalysed by (E)-4-hydroxy-3-methylbut-2-enyl-diphosphate synthase: ispG.
7. 1-Hydroxy-2-methyl-2-butenyl 4-diphosphate <=> Isopentenyl diphosphate. Reaction R05884.
8. Isopentenyl diphosphate <=> Dimethylallyl diphosphate. Reaction R01123.

Lysine degradation, bacteria, L-lysine => glutarate => succinate/acetyl-CoA (module M00957, partly present)
1. L-Lysine <=> 5-Aminopentanamide. Reaction R00449.
2. 5-Aminopentanamide <=> 5-Aminopentanoate. Reaction R02273.
3. 5-Aminopentanoate <=> 5-Oxopentanoate. 5-Aminopentanoate + 2-Oxoglutarate <=> 5-Oxopentanoate + L-Glutamate (R02274, EC 2.6.1.48). Catalysed by 5-aminovalerate/4-aminobutyrate aminotransferase: BN889_00319.
